EColiCore2 (ECC2) (SysBioChalmers/GEM2CB_model): Pyruvate metabolism
Organism: an organism or community that the file does not name
7 reactions.
The model file names no subsystems; reactions are grouped by the subsystem or pathway that their identifiers have in BiGG, VMH, KEGG or MetaCyc, so a group may be only a fragment of its pathway.

1. Acetate kinase (ACKr), EC 2.7.2.1, 2.7.2.15
   Acetate + ATP <=> Acetylphosphate + ADP  (cytosol)

2. Phosphotransacetylase (PTAr), EC 2.3.1.8
   Acetyl-CoA + Phosphate <=> Acetylphosphate + CoenzymeA  (cytosol)

3. Acetaldehyde dehydrogenase (acetylating) (ACALD), EC 1.2.1.10
   Acetaldehyde + CoenzymeA + Nicotinamideadeninedinucleotide <=> Acetyl-CoA + H+ + Nicotinamideadeninedinucleotide-reduced  (cytosol)

4. Alcohol dehydrogenase (ethanol) (ALCD2x), EC 1.1.1.1, 1.1.1.71
   Ethanol + Nicotinamideadeninedinucleotide <=> Acetaldehyde + H+ + Nicotinamideadeninedinucleotide-reduced  (cytosol)

5. D-lactate dehydrogenase (LDH_D), EC 1.1.1.28
   D-Lactate + Nicotinamideadeninedinucleotide <=> H+ + Nicotinamideadeninedinucleotide-reduced + Pyruvate  (cytosol)

6. Pyruvate formate lyase (PFL), EC 2.3.1.54
   CoenzymeA + Pyruvate => Acetyl-CoA + Formate  (cytosol)

7. Formate-hydrogen lyase (FHL)
   Formate + H+ => CO2 + H2  (cytosol)